Cardiolipin Biosynthesis CL(18:1(9Z)/18:3(9Z,12Z,15Z)/20:3(8Z,11Z,14Z)/20:3(8Z,11Z,14Z)) (SMP0084966, PW085984)

Organism: Caenorhabditis elegans
Category: Metabolite Pathway / Metabolic

Description
Cardiolipin (CL) is an important component of the inner mitochondrial membrane where it constitutes about 20% of the total lipid composition. It is essential for the optimal function of numerous enzymes that are involved in mitochondrial energy metabolism (Wikipedia). Cardiolipin biosynthesis occurs mainly in the mitochondria, but there also exists an alternative synthesis route for CDP-diacylglycerol that takes place in the endoplasmic reticulum. This second route may supplement this pathway. All membrane-localized enzymes are coloured dark green in the image. First, dihydroxyacetone phosphate (or glycerone phosphate) from glycolysis is used by the cytosolic enzyme glycerol-3-phosphate dehydrogenase [NAD(+)] to synthesize sn-glycerol 3-phosphate. Second, the mitochondrial outer membrane enzyme glycerol-3-phosphate acyltransferase esterifies an acyl-group to the sn-1 position of sn-glycerol 3-phosphate to form 1-acyl-sn-glycerol 3-phosphate (lysophosphatidic acid or LPA). Third, the enzyme 1-acyl-sn-glycerol-3-phosphate acyltransferase converts LPA into phosphatidic acid (PA or 1,2-diacyl-sn-glycerol 3-phosphate) by esterifying an acyl-group to the sn-2 position of the glycerol backbone. PA is then transferred to the inner mitochondrial membrane to continue cardiolipin synthesis. Fourth, magnesium-dependent phosphatidate cytidylyltransferase catalyzes the conversion of PA into CDP-diacylglycerol. Fifth, CDP-diacylglycerol--glycerol-3-phosphate 3-phosphatidyltransferase synthesizes phosphatidylglycerophosphate (PGP). Sixth, phosphatidylglycerophosphatase and protein-tyrosine phosphatase dephosphorylates PGP to form phosphatidylglycerol (PG). Last, cardiolipin synthase catalyzes the synthesis of cardiolipin by transferring a phosphatidyl group from a second CDP-diacylglycerol to PG.

Steps
1. NADH + Dihydroxyacetone phosphate + Hydrogen Ion => NAD + Glycerol 3-phosphate; enzyme: Glycerol-3-phosphate dehydrogenase [NAD(+)], cytoplasmic (gpdh-2)
2. Oleoyl-CoA + Glycerol 3-phosphate => Coenzyme A + LPA(18:1(9Z)/0:0); enzyme: Probable glycerol-3-phosphate acyltransferase, mitochondrial (acl-6)
3. LPA(18:1(9Z)/0:0) + alpha-Linolenoyl-CoA => Coenzyme A + PA(18:1(9Z)/18:3(9Z,12Z,15Z)); enzyme: Putative 1-acyl-sn-glycerol-3-phosphate acyltransferase acl-1 (acl-1)
4. Transport: PA(18:1(9Z)/18:3(9Z,12Z,15Z)) [Mitochondrial Outer Membrane] => PA(18:1(9Z)/18:3(9Z,12Z,15Z)) [Mitochondrial Inner Membrane]
5. Cytidine triphosphate + PA(18:1(9Z)/18:3(9Z,12Z,15Z)) => CDP-DG(18:1(9Z)/18:3(9Z,12Z,15Z)) + Pyrophosphate; enzyme: Phosphatidate cytidylyltransferase (cdgs-1); EC 2.7.7.41
6. CDP-DG(18:1(9Z)/18:3(9Z,12Z,15Z)) + Glycerol 3-phosphate => Cytidine monophosphate + PGP(18:1(9Z)/18:3(9Z,12Z,15Z)); enzyme: CDP-diacylglycerol--glycerol-3-phosphate 3-phosphatidyltransferase (pgs-1); EC 2.7.8.5
7. Water + PGP(18:1(9Z)/18:3(9Z,12Z,15Z)) => PG(18:1(9Z)/18:3(9Z,12Z,15Z)) + Phosphate; enzyme: Uncharacterized protein (F13D11.3)
8. PG(18:1(9Z)/18:3(9Z,12Z,15Z)) + CDP-DG(20:3(8Z,11Z,14Z)/20:3(8Z,11Z,14Z)) => Cytidine monophosphate + CL(18:1(9Z)/18:3(9Z,12Z,15Z)/20:3(8Z,11Z,14Z)/20:3(8Z,11Z,14Z)); enzyme: Probable cardiolipin synthase (CMP-forming) (crls-1)

Linked pathways
Glycolysis via Dihydroxyacetone phosphate

Proteins
Probable glycerol-3-phosphate dehydrogenase 2 (gpdh-2, P34517); Probable cardiolipin synthase (CMP-forming) (crls-1, O01916); Uncharacterized protein (F13D11.3, Q19388); CDP-diacylglycerol--glycerol-3-phosphate 3-phosphatidyltransferase (pgs-1, Q9BL79); Phosphatidate cytidylyltransferase (cdgs-1, P53439); Putative 1-acyl-sn-glycerol-3-phosphate acyltransferase acl-1 (acl-1, Q93841); Probable glycerol-3-phosphate acyltransferase, mitochondrial (acl-6, Q22949)

Metabolites
CDP-DG(18:1(9Z)/18:3(9Z,12Z,15Z)); CDP-DG(20:3(8Z,11Z,14Z)/20:3(8Z,11Z,14Z)); CL(18:1(9Z)/18:3(9Z,12Z,15Z)/20:3(8Z,11Z,14Z)/20:3(8Z,11Z,14Z)); Coenzyme A; Cytidine monophosphate; Cytidine triphosphate; Dihydroxyacetone phosphate; Glycerol 3-phosphate; Hydrogen Ion; LPA(18:1(9Z)/0:0); NAD; NADH; Oleoyl-CoA; PA(18:1(9Z)/18:3(9Z,12Z,15Z)); PG(18:1(9Z)/18:3(9Z,12Z,15Z)); PGP(18:1(9Z)/18:3(9Z,12Z,15Z)); Phosphate; Pyrophosphate; Water; alpha-Linolenoyl-CoA

References
PMID 22409430, PMID 28978773, PMID 26121959, PMID 7906398, PMID 9851916, PMID 24449268